Tyrosine metabolism in Escherichia coli KTE21
Subsystem of AGORA2 Escherichia coli KTE21, a genome-scale metabolic model of Escherichia coli KTE21, version 2.01. It holds 8 reactions and 16 genes.

- 3,4-Dihydroxymandelaldehyde + H+ + NADH <-> 3,4-Dihydroxyphenylethyleneglycol + NAD+ in the cytosol. 3, 4-Dihydroxyphenylethyleneglycol:NAD+ Oxidoreductase (EC 1.1.1.1), encoded by WE9_RS03005 or WE9_RS10015 or WE9_RS06790 or WP_001058802.1 or WE9_RS13045 or WE9_RS00675. Rhea 31150; KEGG R04880; MetaNetX MNXR94833.
- L-Arogenate + NAD+ <-> CO2 + NADH + L-tyrosine in the cytosol. Arogenate dehydrogenase (NAD+) (EC 1.3.1.43), encoded by 1169340.3.7_10_23.peg. MetaNetX MNXR7251.
- S-Adenosyl-L-methionine + NADPH + L-tyrosine <-> 5-Deoxyadenosine + H+ + Iminoglycine + L-methionine + NADP+ + p-Cresol in the cytosol. 2-iminoacetate synthase, encoded by 1169340.3.5145.peg.
- 2-Oxoglutarate + L-tyrosine <-> 3-(4-hydroxyphenyl)pyruvate + L-glutamate in the cytosol. Tyrosine Transaminase (EC 2.6.1.1, 2.6.1.5, 2.6.1.57, 2.6.1.9), encoded by 1169340.3.1305_21.peg or 1169340.3.2100_21.peg or 1169340.3.2912_20.peg or 1169340.3.4746_21.peg or 1169340.3.5270_16.peg. KEGG R00734; MetaNetX MNXR105000.
- 2 3-(4-hydroxyphenyl)pyruvate + O2 -> 2 4-hydroxyphenylacetate + 2 CO2 in the cytosol. 4-Hydroxyphenylpyruvate:oxygen oxidoreductase (decarboxylating), encoded by WP_000815339.1.
- Maleylpyruvate <-> 3-Fumarylpyruvate in the cytosol. 3-Maleylpyruvate cis-trans-isomerase, encoded by WP_000861334.1.
- NAD+ + Prephenate -> 3-(4-hydroxyphenyl)pyruvate + CO2 + NADH in the cytosol. prephenate dehydrogenase (EC 1.3.1.12), encoded by 1169340.3.7_10_23.peg. MetaNetX MNXR4402.
- NADP+ + Prephenate -> 3-(4-hydroxyphenyl)pyruvate + CO2 + NADPH in the cytosol. PrephenateNADP+ oxidoreductase(decarboxylating) (EC 1.3.1.13), encoded by WE9_RS25880. MetaNetX MNXR4403.